SRR9220375.asm1 (Gibbons-Lab/2021_microbiome_course_data): Selenoamino acid metabolism
Organism: an organism or community that the file does not name
6 reactions and 8 genes.
The model file names no subsystems; reactions are grouped by the subsystem or pathway that their identifiers have in BiGG, VMH, KEGG or MetaCyc, so a group may be only a fragment of its pathway.

1. Se-Adenosylselenohomocysteine hydrolase, EC 3.3.1.1
   H2O + Se-Adenosylselenohomocysteine → Adenosine + Selenohomocysteine  (cytosol)
   Genes: k141_1620_4

2. Se-Adenosylselenohomocysteine hydrolase, EC 3.3.1.1
   H2O + Se-Adenosylselenohomocysteine ⇌ Adenosine + Selenohomocysteine  (cytosol)
   Genes: k141_1620_4

3. Selenate adenylyltransferase, EC 2.7.7.4
   ATP + H+ + Selenate → Adenylylselenate + Diphosphate  (cytosol)
   Genes: k141_695_225 or (k141_695_223 and k141_695_224)

4. Adenylyl-selenate kinase, EC 2.7.1.25
   Adenylylselenate + ATP → 3'-Phosphoadenylylselenate + ADP + H+  (cytosol)
   Genes: k141_695_225 or (k141_695_223 and k141_695_224)

5. O3-Acetyl-L-serine acetate-lyase (adding hydrogen sulfide), cytosol, EC 2.5.1.47
   O-Acetyl-L-serine + Selenide → Acetate + Selenocysteine  (cytosol)
   Genes: k141_550_167 or k141_550_173

6. Selenocysteine lyase (nadph)
   NADPH + Selenocysteine → L-Alanine + NADP+ + Selenide  (cytosol)
   Genes: k141_1206_142 or k141_42_2

Genes: k141_550_167, k141_550_173, k141_695_225, k141_695_223, k141_695_224, k141_1620_4, k141_1206_142, k141_42_2